One subsystem of EMBL GEMs Abiotrophia defectiva ATCC 49176, a genome-scale metabolic model of Abiotrophia defectiva ATCC 49176: 74 reactions and 81 genes.
The model file names no subsystems; reactions are grouped by the subsystem or pathway that their identifiers have in BiGG, VMH, KEGG or MetaCyc, so a group may be only a fragment of its pathway.

- H+ [extracellular space] + 2-Phosphoglycolate [extracellular space] <=> 2-Phosphoglycolate [cytosol] + H+ [cytosol]. 2 Phosphoglycolate transport inout via proton symport, no gene assigned.
- L Arabinitol [extracellular space] <=> L Arabinitol [cytosol]. L arabinitol transport via passive diffusion, no gene assigned.
- Phosphoenolpyruvate [cytosol] + N-Acetyl-D-glucosamine [extracellular space] => N-Acetyl-D-glucosamine 6-phosphate [cytosol] + Pyruvate [cytosol]. N-Acetyl-D-glucosamine transport via PEP:Pyr PTS, encoded by WP_023392338.1.
- ATP [cytosol] + H2O [cytosol] + L-Alanine [extracellular space] => ADP [cytosol] + L-Alanine [cytosol] + H+ [cytosol] + Phosphate [cytosol]. L-alanine transport via ABC system, encoded by FOC79_RS03215 and FOC79_RS03220 and FOC79_RS03225 and FOC79_RS03235 and FOC79_RS03230.
- ATP [cytosol] + H2O [cytosol] + L-Arabinose [extracellular space] => ADP [cytosol] + L-Arabinose [cytosol] + H+ [cytosol] + Phosphate [cytosol]. L-arabinose transport via ABC system (EC 3.6.3.17), encoded by FOC79_RS01600 and FOC79_RS05750 and FOC79_RS05745.
- Beta-Alanine [extracellular space] + H+ [extracellular space] => Beta-Alanine [cytosol] + H+ [cytosol]. Beta Alanine transport in via proton symport, no gene assigned.
- ATP [cytosol] + Cadmium [cytosol] + H2O [cytosol] => ADP [cytosol] + H+ [cytosol] + Phosphate [cytosol] + Cadmium [extracellular space]. Cadmium transport out via ABC system (EC 3.6.3.46), encoded by FOC79_RS06795 or FOC79_RS01975.
- ATP [cytosol] + H2O [cytosol] + Choline [extracellular space] => ADP [cytosol] + Choline [cytosol] + H+ [cytosol] + Phosphate [cytosol]. Choline transport via ABC system, encoded by FOC79_RS07995 and FOC79_RS08000.
- ATP [cytosol] + H2O [cytosol] + Choline sulfate [extracellular space] => ADP [cytosol] + H+ [cytosol] + Phosphate [cytosol] + Choline sulfate [cytosol]. Choline sulfate transport in via ABC system, no gene assigned.
- ATP [cytosol] + H2O [cytosol] + Co2+ [extracellular space] => ADP [cytosol] + Co2+ [cytosol] + H+ [cytosol] + Phosphate [cytosol]. Cobalt transport via ABC system, encoded by FOC79_RS03360 and FOC79_RS03365 and FOC79_RS03370.
- CoA [extracellular space] <=> CoA [cytosol]. COAt, no gene assigned.
- ATP [cytosol] + H2O [cytosol] + L-Carnitine [extracellular space] => ADP [cytosol] + L-Carnitine [cytosol] + H+ [cytosol] + Phosphate [cytosol]. L-carnitine transport via ABC system, encoded by FOC79_RS07995 and FOC79_RS08000.
- ATP [cytosol] + H2O [cytosol] + L-Cystathionine [extracellular space] => ADP [cytosol] + L-Cystathionine [cytosol] + H+ [cytosol] + Phosphate [cytosol]. L cystine transport via ABC system, no gene assigned.
- Dodecanoate (n-C12:0) [periplasm] + H+ [periplasm] => Dodecanoate (n-C12:0) [cytosol] + H+ [cytosol]. Dodecanoate transport via proton symport, no gene assigned.
- Dihydroxyacetone [extracellular space] <=> Dihydroxyacetone [cytosol]. Dihydroxyacetone transport via facilitated diffusion, no gene assigned.
- ATP [cytosol] + H2O [cytosol] + Cys-Gly [extracellular space] => ADP [cytosol] + Cys-Gly [cytosol] + H+ [cytosol] + Phosphate [cytosol]. Dipeptide transport via ABC system  cgly, encoded by FOC79_RS03335 and FOC79_RS03340 and FOC79_RS03345 and FOC79_RS03350.
- ATP [cytosol] + H2O [cytosol] + Fe2+ [extracellular space] => ADP [cytosol] + Fe2+ [cytosol] + H+ [cytosol] + Phosphate [cytosol]. Iron (II) transport via ABC system, encoded by hflX or ychF.
- Fe3+ [extracellular space] => Fe3+ [cytosol]. Ferric iron uptake, plasma membrane, encoded by FOC79_RS09325 and WP_023390676.1 and FOC79_RS09335.
- H+ [extracellular space] + Folate [extracellular space] <=> H+ [cytosol] + Folate [cytosol]. Folate transport via proton simport, no gene assigned.
- Phosphoenolpyruvate [cytosol] + D-Fructose [extracellular space] => D-Fructose 1-phosphate [cytosol] + Pyruvate [cytosol]. D-fructose transport via PEP:Pyr PTS, encoded by FOC79_RS04530 or (FOC79_RS07135 and ptsP and FOC79_RS04530).
- ATP [cytosol] + H2O [cytosol] + D-Galactose [extracellular space] => ADP [cytosol] + D-Galactose [cytosol] + H+ [cytosol] + Phosphate [cytosol]. D-galactose transport via ABC system (EC 3.6.3.17), encoded by FOC79_RS04605 and mglC and FOC79_RS04595.
- Phosphoenolpyruvate [cytosol] + Galactitol [extracellular space] => Galactitol 1-phosphate [cytosol] + Pyruvate [cytosol]. Galactitol transport via PEP:Pyr PTS, encoded by FOC79_RS02245 and FOC79_RS02250 and FOC79_RS02330.
- Phosphoenolpyruvate [cytosol] + D-Glucosamine [extracellular space] => D-Glucosamine 6-phosphate [cytosol] + Pyruvate [cytosol]. D-glucosamine transport via PEP:Pyr PTS, encoded by FOC79_RS01535 and FOC79_RS07135 and ptsP.
- Phosphoenolpyruvate [cytosol] + D-Glucose [extracellular space] => D-Glucose 6-phosphate [cytosol] + Pyruvate [cytosol]. D-glucose transport via PEP:Pyr PTS, encoded by (FOC79_RS01535 and WP_023391898.1) or (FOC79_RS01535 and WP_023391898.1 and FOC79_RS06865) or (FOC79_RS07135 and ptsP and WP_023391898.1).
- D-Glucuronate [extracellular space] + H+ [extracellular space] <=> D-Glucuronate [cytosol] + H+ [cytosol]. D-glucuronate transport via proton symport, reversible, encoded by FOC79_RS06240.
- ATP [cytosol] + H2O [cytosol] + L-Glutamate [extracellular space] => ADP [cytosol] + L-Glutamate [cytosol] + H+ [cytosol] + Phosphate [cytosol]. L-glutamate transport via ABC system (EC 3.6.3.21), encoded by FOC79_RS05310 and FOC79_RS03315.
- ATP [cytosol] + H2O [cytosol] + Glycine betaine [extracellular space] => ADP [cytosol] + Glycine betaine [cytosol] + H+ [cytosol] + Phosphate [cytosol]. Glycine betaine transport via ABC system, encoded by FOC79_RS07995 and FOC79_RS08000.
- Glycine betaine [extracellular space] + H+ [extracellular space] <=> Glycine betaine [cytosol] + H+ [cytosol]. Glycine betaine transport via proton symport, reversible, no gene assigned.
- ATP [cytosol] + H2O [cytosol] + Glycerol 3-phosphate [extracellular space] => ADP [cytosol] + Glycerol 3-phosphate [cytosol] + H+ [cytosol] + Phosphate [cytosol]. Sn-Glycerol 3-phosphate transport via ABC system (EC 3.6.3.20), encoded by FOC79_RS01605 and FOC79_RS03570 and FOC79_RS02440.
- H+ [periplasm] + Hexadecanoate (n-C16:0) [periplasm] => H+ [cytosol] + Hexadecanoate (n-C16:0) [cytosol]. Hexadecanoate transport via proton symport, no gene assigned.
- Hg2+ [extracellular space] <=> Hg2+ [cytosol]. Mercury transport, no gene assigned.
- H+ [extracellular space] + L-Histidine [extracellular space] <=> H+ [cytosol] + L-Histidine [cytosol]. L histidine reversible transport via proton symport, no gene assigned.
- H+ [extracellular space] + 4-Hydroxyphenylacetate [extracellular space] <=> H+ [cytosol] + 4-Hydroxyphenylacetate [cytosol]. Ydroxyphenylacetate transport in via proton symporter, no gene assigned.
- Indole 3 acetaldehyde [cytosol] <=> Indole 3 acetaldehyde [extracellular space]. Indoleacetaldehyde transport  extracellular, no gene assigned.
- ATP [cytosol] + H2O [cytosol] + L-Isoleucine [extracellular space] => ADP [cytosol] + H+ [cytosol] + L-Isoleucine [cytosol] + Phosphate [cytosol]. L-isoleucine transport via ABC system, encoded by FOC79_RS03215 and FOC79_RS03220 and FOC79_RS03225 and FOC79_RS03235 and FOC79_RS03230.
- H+ [extracellular space] + L-Isoleucine [extracellular space] <=> H+ [cytosol] + L-Isoleucine [cytosol]. L isoleucine reversible transport via proton symport, encoded by brnQ or (FOC79_RS06665 and FOC79_RS06670).
- ATP [cytosol] + H2O [cytosol] + Lactose [extracellular space] => ADP [cytosol] + H+ [cytosol] + Lactose [cytosol] + Phosphate [cytosol]. Lactose transport via ABC system (import), encoded by FOC79_RS02435 and FOC79_RS05885 and FOC79_RS02440.
- ATP [cytosol] + H2O [cytosol] + L-Leucine [extracellular space] => ADP [cytosol] + H+ [cytosol] + L-Leucine [cytosol] + Phosphate [cytosol]. L-leucine transport via ABC system, encoded by FOC79_RS03215 and FOC79_RS03220 and FOC79_RS03225 and FOC79_RS03235 and FOC79_RS03230.
- H+ [extracellular space] + L-Leucine [extracellular space] <=> H+ [cytosol] + L-Leucine [cytosol]. L leucine reversible transport via proton symport, encoded by brnQ or (FOC79_RS06665 and FOC79_RS06670).
- ATP [cytosol] + H2O [cytosol] + Maltose [extracellular space] => ADP [cytosol] + H+ [cytosol] + Maltose [cytosol] + Phosphate [cytosol]. Maltose transport via ABC system (EC 3.6.3.19), encoded by FOC79_RS07560 and FOC79_RS07565 and FOC79_RS07570.
- ATP [cytosol] + H2O [cytosol] + L-Methionine [extracellular space] => ADP [cytosol] + H+ [cytosol] + L-Methionine [cytosol] + Phosphate [cytosol]. L-methionine transport via ABC system, encoded by (FOC79_RS03925 and WP_023391573.1 and FOC79_RS07755) or (WP_023391573.1 and FOC79_RS03935 and FOC79_RS06300).
- ATP [cytosol] + H2O [cytosol] + L methionine R oxide [extracellular space] => ADP [cytosol] + H+ [cytosol] + Phosphate [cytosol] + L methionine R oxide [cytosol]. L methionine R oxide transport via ABC system, encoded by WP_023391573.1 and FOC79_RS03935 and FOC79_RS06300.
- ATP [cytosol] + H2O [cytosol] + Magnesium [extracellular space] => ADP [cytosol] + H+ [cytosol] + Magnesium [cytosol] + Phosphate [cytosol]. Magnesium transport via ABC system (EC 3.6.3.2), encoded by FOC79_RS02270.
- Magnesium [extracellular space] => Magnesium [cytosol]. Magnesium transport in/out via permease (no H+), encoded by mgtE.
- ATP [cytosol] + H2O [cytosol] + Mn2+ [extracellular space] => ADP [cytosol] + H+ [cytosol] + Mn2+ [cytosol] + Phosphate [cytosol]. Manganese transport via ABC system (EC 3.6.3.35), encoded by FOC79_RS04130 or (WP_023390742.1 and FOC79_RS00190 and WP_035364351.1).
- ATP [cytosol] + H2O [cytosol] + Methanesulfonate [extracellular space] => ADP [cytosol] + H+ [cytosol] + Methanesulfonate [cytosol] + Phosphate [cytosol]. Methanesulfonate transport via ABC system, no gene assigned.
- H+ [extracellular space] + Nitrite [extracellular space] <=> H+ [cytosol] + Nitrite [cytosol]. Nitrite transport in via proton symport, reversible, encoded by FOC79_RS06630.
- H+ [periplasm] + Undecaprenyl diphosphate galactose-rhamnose-mannose-abequose-acetyl [cytosol] => H+ [cytosol] + Undecaprenyl diphosphate galactose-rhamnose-mannose-abequose-acetyl [periplasm]. O-antigen unit (O5) translocase, no gene assigned.
- Undecaprenyl diphosphate galactose-rhamnose-mannose-abequose-acetyl [periplasm] => Undecaprenyl diphosphate galactose-rhamnose-mannose-abequose-acetyl [extracellular space]. O-antigen unit (O5) translocase, no gene assigned.
- H+ [periplasm] + Octadecanoate (n-C18:0) [periplasm] => H+ [cytosol] + Octadecanoate (n-C18:0) [cytosol]. Octadecanoate transport via proton symport, no gene assigned.
- H+ [periplasm] + Octadecenoate (n-C18:1) [periplasm] => H+ [cytosol] + Octadecenoate (n-C18:1) [cytosol]. Octadecenoate transport via proton symport, no gene assigned.
- Phthiocerol dimycocerosate A (Mtb) [cytosol] => Phthiocerol dimycocerosate A (Mtb) [extracellular space]. Pdima translocase, no gene assigned.
- H+ [extracellular space] + L-Phenylalanine [extracellular space] <=> H+ [cytosol] + L-Phenylalanine [cytosol]. L phenylalanine reversible transport via proton symport, no gene assigned.
- ATP [cytosol] + H2O [cytosol] + Phosphate [extracellular space] => ADP [cytosol] + H+ [cytosol] + 2 Phosphate [cytosol]. Phosphate transport via ABC system (EC 3.6.3.27), encoded by pstB or (FOC79_RS02850 and pstB and pstA and pstC).
- 3 Sodium [extracellular space] + Phosphate [extracellular space] => 3 Sodium [cytosol] + Phosphate [cytosol]. Phosphate transport in/out via three Na+ symporter, encoded by FOC79_RS02995.
- H2O [cytosol] + Sodium [cytosol] + Diphosphate [cytosol] => H+ [cytosol] + 2 Phosphate [cytosol] + Sodium [extracellular space]. Inorganic diphosphatase (sodium translocation), no gene assigned.
- ATP [cytosol] + H2O [cytosol] + L-Proline [extracellular space] => ADP [cytosol] + H+ [cytosol] + Phosphate [cytosol] + L-Proline [cytosol]. L-proline transport via ABC system, encoded by FOC79_RS07995 and FOC79_RS08000.
- H+ [extracellular space] + Riboflavin [extracellular space] => H+ [cytosol] + Riboflavin [cytosol]. Riboflavin transport in via proton symport, encoded by FOC79_RS00640.
- ATP [cytosol] + H2O [cytosol] + Spermidine [extracellular space] => ADP [cytosol] + H+ [cytosol] + Phosphate [cytosol] + Spermidine [cytosol]. Spermidine transport via ABC system (EC 3.6.3.31), encoded by FOC79_RS01800 and FOC79_RS01805 and FOC79_RS01810 and FOC79_RS01815.
- Sulfur [extracellular space] <=> Sulfur [cytosol]. Sulfur diffusion, spontaneous (no gene).
- Phosphoenolpyruvate [cytosol] + Sucrose [extracellular space] => Pyruvate [cytosol] + Sucrose 6-phosphate [cytosol]. Sucrose transport via PEP:Pyr PTS, encoded by (WP_023391430.1 and FOC79_RS07135 and ptsP) or (FOC79_RS07135 and ptsP and FOC79_RS05990).
- Phosphoenolpyruvate [cytosol] + Trehalose [extracellular space] => Pyruvate [cytosol] + Alpha,alpha'-Trehalose 6-phosphate [cytosol]. Trehalose transport via PEP:Pyr PTS (EC 2.7.1.69), no gene assigned.
- H+ [extracellular space] + L-Tryptophan [extracellular space] <=> H+ [cytosol] + L-Tryptophan [cytosol]. L tryptophan reversible transport via proton symport, no gene assigned.
- H+ [periplasm] + Tetradecanoate (n-C14:0) [periplasm] => H+ [cytosol] + Tetradecanoate (n-C14:0) [cytosol]. Tetradecanoate transport via proton symport, no gene assigned.
- H+ [extracellular space] + L-Tyrosine [extracellular space] <=> H+ [cytosol] + L-Tyrosine [cytosol]. L tyrosine reversible transport via proton symport, no gene assigned.
- ATP [cytosol] + H2O [cytosol] + L-Valine [extracellular space] => ADP [cytosol] + H+ [cytosol] + Phosphate [cytosol] + L-Valine [cytosol]. L-valine transport via ABC system, encoded by FOC79_RS03215 and FOC79_RS03220 and FOC79_RS03225 and FOC79_RS03235 and FOC79_RS03230.
- H+ [extracellular space] + L-Valine [extracellular space] <=> H+ [cytosol] + L-Valine [cytosol]. L valine reversible transport via proton symport, encoded by brnQ or (FOC79_RS06665 and FOC79_RS06670).
- ATP [cytosol] + H2O [cytosol] + Zinc [extracellular space] => ADP [cytosol] + H+ [cytosol] + Phosphate [cytosol] + Zinc [cytosol]. Zinc transport via ABC system (EC 3.6.3.5), encoded by FOC79_RS04130 or (WP_023390742.1 and FOC79_RS00190 and WP_035364351.1) or (FOC79_RS02740 and FOC79_RS02745 and FOC79_RS02750).
- ATP [cytosol] + Calcium [cytosol] + H2O [cytosol] => ADP [cytosol] + H+ [cytosol] + Phosphate [cytosol] + Calcium [extracellular space]. Calcium efflux  via ABC system (EC 3.6.3, 3.6.3.8), encoded by FOC79_RS06010.
- Calcium [extracellular space] + Citrate [extracellular space] + H+ [extracellular space] => Calcium [cytosol] + Citrate [cytosol] + H+ [cytosol]. Citrate transport in via Ca complex, encoded by FOC79_RS03855.
- ATP [cytosol] + H2O [cytosol] + Cu2+ [extracellular space] => ADP [cytosol] + Cu2+ [cytosol] + H+ [cytosol] + Phosphate [cytosol]. Copper transport via ABC system (EC 3.6.3.4), no gene assigned.
- ATP [cytosol] + Cu2+ [cytosol] + H2O [cytosol] => ADP [cytosol] + H+ [cytosol] + Phosphate [cytosol] + Cu2+ [extracellular space]. Copper export via ATPase (EC 3.6.3.4), encoded by FOC79_RS07075.
- Formate [extracellular space] + H+ [extracellular space] => Formate [cytosol] + H+ [cytosol]. Formate transport in via proton symport, encoded by FOC79_RS06630.
- Formate [cytosol] + H+ [extracellular space] => H+ [cytosol] + Formate [extracellular space]. Formate transport out via proton antiport, encoded by FOC79_RS06630.

Genes: WP_023392338.1, FOC79_RS03215, FOC79_RS03220, FOC79_RS03225, FOC79_RS03235, FOC79_RS03230, FOC79_RS01600, FOC79_RS05750, FOC79_RS05745, FOC79_RS06010, FOC79_RS06795, FOC79_RS01975, FOC79_RS07995, FOC79_RS08000, FOC79_RS03855, FOC79_RS03360, FOC79_RS03365, FOC79_RS03370, FOC79_RS07075, FOC79_RS03335, FOC79_RS03340, FOC79_RS03345, FOC79_RS03350, hflX, ychF, FOC79_RS09325, WP_023390676.1, FOC79_RS09335, FOC79_RS06630, FOC79_RS04530, FOC79_RS07135, ptsP, FOC79_RS04605, mglC, FOC79_RS04595, FOC79_RS02245, FOC79_RS02250, FOC79_RS02330, FOC79_RS01535, WP_023391898.1, FOC79_RS06865, FOC79_RS06240, FOC79_RS05310, FOC79_RS03315, FOC79_RS01605, FOC79_RS03570, FOC79_RS02440, brnQ, FOC79_RS06665, FOC79_RS06670, FOC79_RS02435, FOC79_RS05885, FOC79_RS07560, FOC79_RS07565, FOC79_RS07570, FOC79_RS03925, WP_023391573.1, FOC79_RS07755, FOC79_RS03935, FOC79_RS06300, FOC79_RS02270, mgtE, FOC79_RS04130, WP_023390742.1, FOC79_RS00190, WP_035364351.1, pstB, FOC79_RS02850, pstA, pstC, FOC79_RS02995, FOC79_RS00640, FOC79_RS01800, FOC79_RS01805, FOC79_RS01810, FOC79_RS01815, WP_023391430.1, FOC79_RS05990, FOC79_RS02740, FOC79_RS02745, FOC79_RS02750

Subsystem: Transport